AGORA2 Escherichia coli DEC4A: Flavonoid, isoflavonoid, and polyphenol metabolism
Organism: Escherichia coli DEC4A
24 reactions and 21 genes.

reaction | equation | compartment | EC | gene rule | PMID
AMZMT: S-Adenosyl-L-methionine:zymosterol C-methyltransferase | S-Adenosyl-L-methionine + zymosterol ⇌ S-Adenosyl-L-homocysteine + Fecosterol + H+ | cytosol | - | BD60_RS08960 or WP_000816232.1 | -
CARTNLMT: S-Adenosyl-L-methionine: Cycloartenol Methyltransferase | S-Adenosyl-L-methionine + Cycloartenol ⇌ 24-Methylenecycloartanol + S-Adenosyl-L-homocysteine + H+ | cytosol | - | BD60_RS08960 or WP_000816232.1 | -
CCLYSMT: S-Adenosyl-L-methionine:cytochrome-c-L-lysine N6-methyltransferase | Protein N6,N6-dimethyl-L-lysine + S-Adenosyl-L-methionine ⇌ Protein N6,N6,N6-trimethyl-L-lysine + S-Adenosyl-L-homocysteine | cytosol | - | BD60_RS11690 | -
CLYSMT: S-Adenosyl-L-methionine:calmodulin-L-lysine N6-methyltransferase | S-Adenosyl-L-methionine + Calmodulin L-lysine ⇌ S-Adenosyl-L-homocysteine + Calmodulin N6-methyl-L-lysine + H+ | cytosol | - | BD60_RS11690 | -
MDHHTMT: S-adenosyl-L-methionine:16-methoxy-2,3-dihydro-3-hydroxytabersonine N-methyltransferase | 16-Methoxy-2,3-dihydro-3-hydroxytabersonine + S-Adenosyl-L-methionine ⇌ S-Adenosyl-L-homocysteine + Deacetoxyvindoline + H+ | cytosol | - | BD60_RS00670 or WP_000805501.1 | -
SMTHFMT: S-Adenosyl-L-methionine:5,7,4-trihydroxyflavone 4-O-methyltransferase | S-Adenosyl-L-methionine + Apigenin ⇌ Acacetin + S-Adenosyl-L-homocysteine + H+ | cytosol | - | WP_000098902.1 or BD60_RS14795 | -
HCCOAHCLT: hydroxycinnamoyl-CoA:anthocyanidin 3,5-diglucoside 5-O-glucoside-6-O-hydroxycinnamoyltransferase | Caffeoyl-CoA + Pelargonidin 3,5-di-beta-D-glucoside ⇌ CoA + H+ + Pelargonidin 3-glucoside 5-caffeoylglucoside | cytosol | - | BD60_RS04475 | -
HCCOAHCMLT: hydroxycinnamoyl-CoA:anthocyanidin 3,5-diglucoside 5-O-glucoside-6-O-hydroxycinnamoyltransferase | Caffeoyl-CoA + Delphinidin 3,5-diglucoside ⇌ CoA + Delphinidin 3-glucoside 5-caffoyl-glucoside + H+ | cytosol | - | BD60_RS04475 | -
HCCOAHCT: hydroxycinnamoyl-CoA:anthocyanidin 3,5-diglucoside 5-O-glucoside-6-O-hydroxycinnamoyltransferase | 4-coumaroyl-CoA(4-) + Pelargonidin 3,5-di-beta-D-glucoside ⇌ Pelargonidin 3-O-beta-D-glucoside 5-O-(6-coumaroyl-beta-D-glucoside) + CoA | cytosol | - | BD60_RS04475 | -
HCLCOAHCT: hydroxycinnamoyl-CoA:anthocyanidin 3,5-diglucoside 5-O-glucoside-6-O-hydroxycinnamoyltransferase | 4-coumaroyl-CoA(4-) + Delphinidin 3,5-diglucoside ⇌ Delphinidin 3-O-beta-D-glucoside 5-O-(6-coumaroyl-beta-D-glucoside) + CoA | cytosol | - | BD60_RS04475 | -
HCMLCOAHCLT: hydroxycinnamoyl-CoA:anthocyanidin 3,5-diglucoside 5-O-glucoside-6-O-hydroxycinnamoyltransferase | Caffeoyl-CoA + Cyanin ⇌ Cyanidin 3-glucoside 5-caffeoylglucoside + CoA + H+ | cytosol | - | BD60_RS04475 | -
HCMLCOAHCT: hydroxycinnamoyl-CoA:anthocyanidin 3,5-diglucoside 5-O-glucoside-6-O-hydroxycinnamoyltransferase | 4-coumaroyl-CoA(4-) + Cyanin ⇌ Cyanidin 3-O-beta-D-glucoside 5-O-(6-coumaroyl-beta-D-glucoside) + CoA | cytosol | - | BD60_RS04475 | -
KVTNHHL: Kievitone-hydrate hydro-lyase | Kievitone hydrate ⇌ H2O + Kievitone | cytosol | - | BD60_RS16195 | -
MBFRLAAH: 4-Methylumbelliferyl-acetate acylhydrolase | 4-Methylumbelliferyl acetate + H2O ⇌ Acetate + H+ + Hymecromone | cytosol | - | WP_000801803.1 or BD60_RS22640 | -
MCOAMT: Malonyl-CoA:anthranilate N-malonyltransferase | anthranilate + Malonyl-CoA ⇌ CoA + N-Malonylanthranilate | cytosol | - | BD60_RS24160 or WP_001186649.1 | -
MNDLTOR: (R)-mandelate:NAD+ 2-oxidoreductase | NAD+ + (R)-Mandelate ⇌ Benzoylformate + H+ + NADH | cytosol | - | WP_000799956.1 or BD60_RS06320 | -
OCL: Orsellinate carboxy-lyase | H+ + Orsellinate ⇌ CO2 + Orcinol | cytosol | - | WP_000863205.1 | -
QRCTNOR: quercetin:oxygen 2,3-oxidoreductase (decyclizing) | O2 + Quercetin ⇌ 2-Protocatechoylphloroglucinolcarboxylate + carbon monoxide | cytosol | - | WP_000639806.1 | -
RCTRNLOR: (R)-(+)-Citronellal:NAD+ Oxidoreductase | H2O + NAD+ + (R)-(+)-Citronellal ⇌ Citronellate + 2 H+ + NADH | cytosol | - | BD60_RS06320 or WP_000799956.1 | -
SCTRNLOR: (S)-(-)-Citronellal:NAD+ Oxidoreductase | H2O + NAD+ + (S)-3,7-Dimethyloct-6-enal ⇌ Citronellate + 2 H+ + NADH | cytosol | - | BD60_RS06320 or WP_000799956.1 | -
TMCOR: thiomorpholine-3-carboxylate:NADP+ 5,6-oxidoreductase | NADP+ + Thiomorpholine 3-carboxylate ⇌ 3,4-Dehydrothiomorpholine-3-carboxylate + H+ + NADPH | cytosol | - | BD60_RS20070 or WP_001028088.1 | -
TMRPNCOR: thiomorpholine-3-carboxylate:NAD+ 5,6-oxidoreductase | NAD+ + Thiomorpholine 3-carboxylate ⇌ 3,4-Dehydrothiomorpholine-3-carboxylate + H+ + NADH | cytosol | - | WP_001028088.1 or BD60_RS20070 | -
VXNTHNNI: violaxanthin-neoxanthin isomerase (epoxide-opening) | Violaxanthin ⇌ Neoxanthin | cytosol | - | BD60_RS21190 or BD60_RS01340 | -
VXTHNNXI: violaxanthin-neoxanthin isomerase (epoxide-opening) | 9-cis-Neoxanthin ⇌ 9-cis-Violaxanthin | cytosol | - | BD60_RS01340 or BD60_RS21190 | -